One subsystem of The Consensus Genome-Scale Metabolic Model of Yeast (hongzhonglu/digital_cell_course), a genome-scale metabolic model of Saccharomyces cerevisiae S288C: 22 reactions and 24 genes.

- ATP + L-alanine + tRNA(Ala) => Ala-tRNA(Ala) + AMP + diphosphate in the cytoplasm. alanyl-tRNA synthetase (EC 6.1.1.7), encoded by ALA1. PMID 7761427.
- ATP + L-arginine + tRNA(Arg) => AMP + Arg-tRNA(Arg) + diphosphate in the cytoplasm. arginyl-tRNA synthetase (EC 6.1.1.19), encoded by YDR341C.
- ATP + L-asparagine + tRNA(Asn) => AMP + Asn-tRNA(Asn) + diphosphate in the cytoplasm. Asparaginyl-tRNA synthetase (EC 6.1.1.22), encoded by DED81. PMID 9605503.
- ATP + L-asparagine + tRNA(Asn) => AMP + Asn-tRNA(Asn) + diphosphate in the mitochondrion. asparaginyl-tRNA synthetase, miotchondrial (EC 6.1.1.22), encoded by SLM5. PMID 9605503.
- ATP + L-aspartate + tRNA(Asp) => AMP + Asp-tRNA(Asp) + diphosphate in the cytoplasm. Aspartyl-tRNA synthetase (EC 6.1.1.12), encoded by DPS1. PMID 3902099.
- ATP + L-cysteine + tRNA(Cys) => AMP + Cys-tRNA(Cys) + diphosphate in the cytoplasm. cysteinyl-tRNA synthetase (EC 6.1.1.16), encoded by CRS1. PMID 9523015.
- ATP + L-glutamine + tRNA(Gln) => AMP + diphosphate + Gln-tRNA(Gln) in the cytoplasm. glutaminyl-tRNA synthetase (EC 6.1.1.18), encoded by GLN4. PMID 2991203.
- ATP + L-glutamate + tRNA(Glu) => AMP + diphosphate + Glu-tRNA(Glu) in the cytoplasm. glutamyl-tRNA synthetase (EC 6.1.1.17), encoded by GUS1.
- ATP + L-glycine + tRNA(Gly) => AMP + diphosphate + Gly-tRNA(Gly) in the cytoplasm. glycyl-tRNA synthetase (EC 6.1.1.14), encoded by GRS1 or GRS2. PMID 10874035.
- ATP + L-histidine + tRNA(His) => AMP + diphosphate + His-tRNA(His) in the cytoplasm. histidyl-tRNA synthetase (EC 6.1.1.21), encoded by HTS1. PMID 1459448.
- ATP + L-histidine + tRNA(His) => AMP + diphosphate + His-tRNA(His) in the mitochondrion. histidyl-tRNA synthetase (EC 6.1.1.21), encoded by HTS1. PMID 1459448.
- ATP + L-isoleucine + tRNA(Ile) => AMP + diphosphate + Ile-tRNA(Ile) in the cytoplasm. isoleucyl-tRNA synthetase (EC 6.1.1.5), encoded by ILS1. PMID 7619074.
- ATP + L-leucine + tRNA(Leu) => AMP + diphosphate + Leu-tRNA(Leu) in the cytoplasm. leucyl-tRNA synthetase (EC 6.1.1.4), encoded by CDC60. PMID 9742237.
- ATP + L-lysine + tRNA(Lys) => AMP + diphosphate + Lys-tRNA(Lys) in the cytoplasm. lysyl-tRNA synthetase (EC 6.1.1.6), encoded by KRS1. PMID 2903861.
- ATP + L-methionine + tRNA(Met) => AMP + diphosphate + Met-tRNA(Met) in the cytoplasm. methionyl-tRNA synthetase (EC 6.1.1.10), encoded by MES1. PMID 6304034.
- ATP + L-phenylalanine + tRNA(Phe) => AMP + diphosphate + Phe-tRNA(Phe) in the cytoplasm. phenylalanyl-tRNA synthetase (EC 6.1.1.20), encoded by FRS2 and FRS1. PMID 3049607.
- ATP + L-proline + tRNA(Pro) => AMP + diphosphate + Pro-tRNA(Pro) in the cytoplasm. prolyl-tRNA synthetase (EC 6.1.1.15), encoded by YHR020W. model.S(601,719) curated (PR #222)
- ATP + L-serine + tRNA(Ser) => AMP + diphosphate + Ser-tRNA(Ser) in the cytoplasm. seryl-tRNA synthetase (EC 6.1.1.11), encoded by SES1 or DIA4. PMID 3031581.
- ATP + L-threonine + tRNA(Thr) => AMP + diphosphate + Thr-tRNA(Thr) in the cytoplasm. threonyl-tRNA synthetase (EC 6.1.1.3), encoded by THS1. PMID 2995918.
- ATP + L-tryptophan + tRNA(Trp) => AMP + diphosphate + Trp-tRNA(Trp) in the cytoplasm. tryptophanyl-tRNA synthetase (EC 6.1.1.2), encoded by WRS1. PMID 9046085.
- ATP + L-tyrosine + tRNA(Tyr) => AMP + diphosphate + Tyr-tRNA(Tyr) in the cytoplasm. tyrosyl-tRNA synthetase (EC 6.1.1.1), encoded by TYS1. PMID 8509419.
- ATP + L-valine + tRNA(Val) => AMP + diphosphate + Val-tRNA(Val) in the cytoplasm. valyl-tRNA synthetase (EC 6.1.1.9), encoded by VAS1. PMID 3294828.

Genes: ALA1, YDR341C, DED81, SLM5, DPS1, CRS1, GLN4, GUS1, GRS1, GRS2, HTS1, ILS1, CDC60, KRS1, MES1, FRS2, FRS1, YHR020W, SES1, DIA4, THS1, WRS1, TYS1, VAS1

Subsystem: tRNA metabolism